A KEGG organism pathway
Organism: Candidatus Carsonella ruddii DC (Prokaryotes > Bacteria > other Gammaproteobacteria > Carsonella)
Derived from the reference map by orthology, which does not show that the pathway is active here.

Reaction sequence 1
(1) Chorismate => Anthranilate. Chorismate + Ammonia <=> Anthranilate + Pyruvate + H2O (R00985, EC 4.1.3.27). Catalysed by anthranilate synthase component I: trpE (CRDC_00230); anthranilate synthase component II: trpG (CRDC_00235). Alternatively: Chorismate + L-Glutamine <=> Anthranilate + Pyruvate + L-Glutamate (R00986, EC 4.1.3.27). Catalysed by anthranilate synthase component I: trpE; anthranilate synthase component II: trpG.
(2) Anthranilate => N-(5-Phospho-D-ribosyl)anthranilate. N-(5-Phospho-D-ribosyl)anthranilate + Diphosphate <=> Anthranilate + 5-Phospho-alpha-D-ribose 1-diphosphate (R01073, EC 2.4.2.18). Catalysed by anthranilate phosphoribosyltransferase: trpD (CRDC_00240).
(3) N-(5-Phospho-D-ribosyl)anthranilate <=> 1-(2-Carboxyphenylamino)-1-deoxy-D-ribulose 5-phosphate (R03509, EC 5.3.1.24). Catalysed by phosphoribosylanthranilate isomerase: trpF (CRDC_00525).
(4) 1-(2-Carboxyphenylamino)-1-deoxy-D-ribulose 5-phosphate => Indoleglycerol phosphate. 1-(2-Carboxyphenylamino)-1-deoxy-D-ribulose 5-phosphate <=> Indoleglycerol phosphate + CO2 + H2O (R03508, EC 4.1.1.48). Catalysed by indole-3-glycerol phosphate synthase: trpC (CRDC_00245).
(5) Indoleglycerol phosphate => L-Tryptophan. L-Serine + Indoleglycerol phosphate <=> L-Tryptophan + D-Glyceraldehyde 3-phosphate + H2O (R02722, EC 4.2.1.20). Catalysed by tryptophan synthase alpha chain: trpA (CRDC_00710); tryptophan synthase beta chain: trpB (CRDC_00715).

Reaction sequence 2
(1) Carbamoyl phosphate + L-Ornithine => L-Citrulline. Carbamoyl phosphate + L-Ornithine <=> Orthophosphate + L-Citrulline (R01398, EC 2.1.3.3). Catalysed by ornithine carbamoyltransferase: CRDC_00060.
(2) L-Citrulline + L-Aspartate => N-(L-Arginino)succinate. ATP + L-Citrulline + L-Aspartate <=> AMP + Diphosphate + N-(L-Arginino)succinate (R01954, EC 6.3.4.5). Catalysed by argininosuccinate synthase: argG (CRDC_00660).
(3) N-(L-Arginino)succinate => L-Arginine + Fumarate. N-(L-Arginino)succinate <=> Fumarate + L-Arginine (R01086, EC 4.3.2.1). Catalysed by argininosuccinate lyase: argH (CRDC_01035).

Reaction sequence 3
(1) Pyruvate => (S)-2-Acetolactate. (S)-2-Acetolactate + CO2 <=> 2 Pyruvate (R00226, EC 2.2.1.6). Catalysed by acetolactate synthase I/II/III large subunit: ilvB (CRDC_00785).
(2) (S)-2-Acetolactate <=> 3-Hydroxy-3-methyl-2-oxobutanoic acid (R05071, EC 1.1.1.86). Catalysed by ketol-acid reductoisomerase: ilvC (CRDC_00775).
(3) 3-Hydroxy-3-methyl-2-oxobutanoic acid => (R)-2,3-Dihydroxy-3-methylbutanoate. (R)-2,3-Dihydroxy-3-methylbutanoate + NADP+ <=> 3-Hydroxy-3-methyl-2-oxobutanoic acid + NADPH + H+ (R04440, EC 1.1.1.86). Catalysed by ketol-acid reductoisomerase: ilvC.
  Alternative to steps 2-3: (S)-2-Acetolactate => (R)-2,3-Dihydroxy-3-methylbutanoate. (R)-2,3-Dihydroxy-3-methylbutanoate + NADP+ <=> (S)-2-Acetolactate + NADPH + H+ (R04439, EC 1.1.1.86). Catalysed by ketol-acid reductoisomerase: ilvC.
(4) (R)-2,3-Dihydroxy-3-methylbutanoate => 3-Methyl-2-oxobutanoic acid. (R)-2,3-Dihydroxy-3-methylbutanoate <=> 3-Methyl-2-oxobutanoic acid + H2O (R04441, EC 4.2.1.9). Catalysed by dihydroxy-acid dehydratase: ilvD (CRDC_00160).
(5) 3-Methyl-2-oxobutanoic acid <=> L-Valine. L-Valine + 2-Oxoglutarate <=> 3-Methyl-2-oxobutanoic acid + L-Glutamate (R01214, EC 2.6.1.42). Catalysed by branched-chain amino acid aminotransferase: ilvE (CRDC_01020).
(6) New starting compound: 2-Oxobutanoate => (S)-2-Aceto-2-hydroxybutanoate. Pyruvate + 2-Oxobutanoate <=> (S)-2-Aceto-2-hydroxybutanoate + CO2 (R08648, EC 2.2.1.6). Catalysed by acetolactate synthase I/II/III large subunit: ilvB.
(7) (S)-2-Aceto-2-hydroxybutanoate <=> (R)-3-Hydroxy-3-methyl-2-oxopentanoate (R05069, EC 1.1.1.86). Catalysed by ketol-acid reductoisomerase: ilvC.
(8) (R)-3-Hydroxy-3-methyl-2-oxopentanoate => (R)-2,3-Dihydroxy-3-methylpentanoate. (R)-2,3-Dihydroxy-3-methylpentanoate + NADP+ <=> (R)-3-Hydroxy-3-methyl-2-oxopentanoate + NADPH + H+ (R05068, EC 1.1.1.86). Catalysed by ketol-acid reductoisomerase: ilvC.
(9) (R)-2,3-Dihydroxy-3-methylpentanoate => (S)-3-Methyl-2-oxopentanoic acid. (R)-2,3-Dihydroxy-3-methylpentanoate <=> (S)-3-Methyl-2-oxopentanoic acid + H2O (R05070, EC 4.2.1.9). Catalysed by dihydroxy-acid dehydratase: ilvD.
(10) (S)-3-Methyl-2-oxopentanoic acid <=> L-Isoleucine. L-Isoleucine + 2-Oxoglutarate <=> (S)-3-Methyl-2-oxopentanoic acid + L-Glutamate (R02199, EC 2.6.1.42). Catalysed by branched-chain amino acid aminotransferase: ilvE.

Reaction sequence 4 (genes listed for only part of it)
(1) L-Aspartate => 4-Phospho-L-aspartate. ATP + L-Aspartate <=> ADP + 4-Phospho-L-aspartate (R00480, EC 2.7.2.4). Catalysed by aspartate kinase: lysC (CRDC_00680).
(2) 4-Phospho-L-aspartate => L-Aspartate 4-semialdehyde. L-Aspartate 4-semialdehyde + Orthophosphate + NADP+ <=> 4-Phospho-L-aspartate + NADPH + H+ (R02291, EC 1.2.1.11). Catalysed by aspartate-semialdehyde dehydrogenase: CRDC_00520.
(3) L-Aspartate 4-semialdehyde => (2S,4S)-4-Hydroxy-2,3,4,5-tetrahydrodipicolinate. L-Aspartate 4-semialdehyde + Pyruvate <=> (2S,4S)-4-Hydroxy-2,3,4,5-tetrahydrodipicolinate + H2O (R10147, EC 4.3.3.7). Catalysed by 4-hydroxy-tetrahydrodipicolinate synthase: dapA (CRDC_00665).
(4) (2S,4S)-4-Hydroxy-2,3,4,5-tetrahydrodipicolinate => 2,3,4,5-Tetrahydrodipicolinate. 2,3,4,5-Tetrahydrodipicolinate + NAD+ + H2O <=> (2S,4S)-4-Hydroxy-2,3,4,5-tetrahydrodipicolinate + NADH + H+ (R04198, EC 1.17.1.8). Catalysed by 4-hydroxy-tetrahydrodipicolinate reductase: dapB (CRDC_00420). Alternatively: 2,3,4,5-Tetrahydrodipicolinate + NADP+ + H2O <=> (2S,4S)-4-Hydroxy-2,3,4,5-tetrahydrodipicolinate + NADPH + H+ (R04199, EC 1.17.1.8). Catalysed by 4-hydroxy-tetrahydrodipicolinate reductase: dapB.
(5) 2,3,4,5-Tetrahydrodipicolinate => N-Succinyl-2-L-amino-6-oxoheptanedioate. Succinyl-CoA + 2,3,4,5-Tetrahydrodipicolinate + H2O <=> CoA + N-Succinyl-2-L-amino-6-oxoheptanedioate (R04365, EC 2.3.1.117). Catalysed by 2,3,4,5-tetrahydropyridine-2,6-dicarboxylate N-succinyltransferase: dapD (CRDC_00100).
(6) N-Succinyl-2-L-amino-6-oxoheptanedioate => N-Succinyl-LL-2,6-diaminoheptanedioate. Reaction R04475. No gene is listed for this step.
(7) N-Succinyl-LL-2,6-diaminoheptanedioate => LL-2,6-Diaminoheptanedioate. N-Succinyl-LL-2,6-diaminoheptanedioate + H2O <=> Succinate + LL-2,6-Diaminoheptanedioate (R02734, EC 3.5.1.18). Catalysed by succinyl-diaminopimelate desuccinylase: dapE (CRDC_00095).
(8) LL-2,6-Diaminoheptanedioate <=> meso-2,6-Diaminoheptanedioate (R02735, EC 5.1.1.7). Catalysed by diaminopimelate epimerase: dapF (CRDC_01045).
(9) meso-2,6-Diaminoheptanedioate => L-Lysine. meso-2,6-Diaminoheptanedioate <=> L-Lysine + CO2 (R00451, EC 4.1.1.20). Catalysed by diaminopimelate decarboxylase: lysA (CRDC_01040).

Reaction sequence 5 (genes listed for only part of it)
(1) 5-Phospho-alpha-D-ribose 1-diphosphate => 1-(5-Phospho-D-ribosyl)-ATP. 1-(5-Phospho-D-ribosyl)-ATP + Diphosphate <=> ATP + 5-Phospho-alpha-D-ribose 1-diphosphate (R01071, EC 2.4.2.17). Catalysed by ATP phosphoribosyltransferase: hisG (CRDC_00285).
(2) 1-(5-Phospho-D-ribosyl)-ATP => Phosphoribosyl-AMP. 1-(5-Phospho-D-ribosyl)-ATP + H2O <=> Phosphoribosyl-AMP + Diphosphate (R04035, EC 3.6.1.31). Catalysed by phosphoribosyl-ATP pyrophosphohydrolase: hisE (CRDC_00140).
(3) Phosphoribosyl-AMP => 5-(5-Phospho-D-ribosylaminoformimino)-1-(5-phosphoribosyl)-imidazole-4-carboxamide. Phosphoribosyl-AMP + H2O <=> 5-(5-Phospho-D-ribosylaminoformimino)-1-(5-phosphoribosyl)-imidazole-4-carboxamide (R04037, EC 3.5.4.19). Catalysed by phosphoribosyl-AMP cyclohydrolase: hisI (CRDC_00545).
(4) 5-(5-Phospho-D-ribosylaminoformimino)-1-(5-phosphoribosyl)-imidazole-4-carboxamide <=> N-(5'-Phospho-D-1'-ribulosylformimino)-5-amino-1-(5''-phospho-D-ribosyl)-4-imidazolecarboxamide (R04640, EC 5.3.1.16). Catalysed by phosphoribosylformimino-5-aminoimidazole carboxamide ribotide isomerase: hisA (CRDC_00385).
(5) N-(5'-Phospho-D-1'-ribulosylformimino)-5-amino-1-(5''-phospho-D-ribosyl)-4-imidazolecarboxamide => D-erythro-1-(Imidazol-4-yl)glycerol 3-phosphate. N-(5'-Phospho-D-1'-ribulosylformimino)-5-amino-1-(5''-phospho-D-ribosyl)-4-imidazolecarboxamide + L-Glutamine <=> D-erythro-1-(Imidazol-4-yl)glycerol 3-phosphate + 1-(5'-Phosphoribosyl)-5-amino-4-imidazolecarboxamide + L-Glutamate (R04558, EC 4.3.2.10). Catalysed by imidazole glycerol-phosphate synthase subunit HisF: hisF (CRDC_00380); imidazole glycerol-phosphate synthase subunit HisH: hisH (CRDC_00390).
(6) D-erythro-1-(Imidazol-4-yl)glycerol 3-phosphate => 3-(Imidazol-4-yl)-2-oxopropyl phosphate. D-erythro-1-(Imidazol-4-yl)glycerol 3-phosphate <=> 3-(Imidazol-4-yl)-2-oxopropyl phosphate + H2O (R03457, EC 4.2.1.19). Catalysed by imidazoleglycerol-phosphate dehydratase: hisB (CRDC_00395).
(7) 3-(Imidazol-4-yl)-2-oxopropyl phosphate => L-Histidinol phosphate. L-Histidinol phosphate + 2-Oxoglutarate <=> 3-(Imidazol-4-yl)-2-oxopropyl phosphate + L-Glutamate (R03243, EC 2.6.1.9). Catalysed by histidinol-phosphate aminotransferase: hisC (CRDC_00375).
(8) L-Histidinol phosphate => L-Histidinol. Reaction R03013. No gene is listed for this step.
(9) L-Histidinol => L-Histidinal. L-Histidinol + NAD+ <=> L-Histidinal + NADH + H+ (R03012, EC 1.1.1.23). Catalysed by histidinol dehydrogenase: hisD (CRDC_00290).
(10) L-Histidinal => L-Histidine. L-Histidinal + H2O + NAD+ <=> L-Histidine + NADH + H+ (R01163, EC 1.1.1.23). Catalysed by histidinol dehydrogenase: hisD.

Reaction sequence 6 (genes listed for only part of it)
(1) Phosphoenolpyruvate + D-Erythrose 4-phosphate => 2-Dehydro-3-deoxy-D-arabino-heptonate 7-phosphate. Phosphoenolpyruvate + D-Erythrose 4-phosphate + H2O <=> 2-Dehydro-3-deoxy-D-arabino-heptonate 7-phosphate + Orthophosphate (R01826, EC 2.5.1.54). Catalysed by 3-deoxy-7-phosphoheptulonate synthase: CRDC_00600.
(2) 2-Dehydro-3-deoxy-D-arabino-heptonate 7-phosphate => 3-Dehydroquinate. 2-Dehydro-3-deoxy-D-arabino-heptonate 7-phosphate <=> 3-Dehydroquinate + Orthophosphate (R03083, EC 4.2.3.4). Catalysed by 3-dehydroquinate synthase: aroB (CRDC_00155).
(3) 3-Dehydroquinate => 3-Dehydroshikimate. 3-Dehydroquinate <=> 3-Dehydroshikimate + H2O (R03084, EC 4.2.1.10). Catalysed by 3-dehydroquinate dehydratase II: aroQ (CRDC_00070).
(4) 3-Dehydroshikimate => Shikimate. Reaction R02413. No gene is listed for this step.
(5) Shikimate => Shikimate 3-phosphate. ATP + Shikimate <=> ADP + Shikimate 3-phosphate (R02412, EC 2.7.1.71). Catalysed by shikimate kinase: CRDC_00150.
(6) Shikimate 3-phosphate => 5-O-(1-Carboxyvinyl)-3-phosphoshikimate. Phosphoenolpyruvate + Shikimate 3-phosphate <=> Orthophosphate + 5-O-(1-Carboxyvinyl)-3-phosphoshikimate (R03460, EC 2.5.1.19). Catalysed by 3-phosphoshikimate 1-carboxyvinyltransferase: CRDC_00315.
(7) 5-O-(1-Carboxyvinyl)-3-phosphoshikimate => Chorismate. 5-O-(1-Carboxyvinyl)-3-phosphoshikimate <=> Chorismate + Orthophosphate (R01714, EC 4.2.3.5). Catalysed by chorismate synthase: aroC (CRDC_00500).

Reaction sequence 7 (genes listed for only part of it)
(1) L-Aspartate => 4-Phospho-L-aspartate. Reaction R00480 (lysC), as in step 1 of reaction sequence 4.
(2) 4-Phospho-L-aspartate => L-Aspartate 4-semialdehyde. Reaction R02291 (CRDC_00520), as in step 2 of reaction sequence 4.
(3) L-Aspartate 4-semialdehyde => L-Homoserine. L-Homoserine + NAD+ <=> L-Aspartate 4-semialdehyde + NADH + H+ (R01773, EC 1.1.1.3). Catalysed by homoserine dehydrogenase: CRDC_00755. Alternatively: L-Homoserine + NADP+ <=> L-Aspartate 4-semialdehyde + NADPH + H+ (R01775, EC 1.1.1.3). Catalysed by homoserine dehydrogenase: CRDC_00755.
(4) L-Homoserine => O-Succinyl-L-homoserine. Reaction R01777. No gene is listed for this step.
(5) O-Succinyl-L-homoserine => L-Cystathionine. Reaction R03260. No gene is listed for this step.
(6) From the product of step 3: L-Homoserine => O-Phospho-L-homoserine. Reaction R01771. No gene is listed for this step.
(7) O-Phospho-L-homoserine => L-Cystathionine. Reaction R13363. No gene is listed for this step.
(8) L-Cystathionine => L-Homocysteine. Reaction R01286. No gene is listed for this step.
(9) L-Homocysteine => L-Methionine. 5-Methyltetrahydropteroyltri-L-glutamate + L-Homocysteine <=> Tetrahydropteroyltri-L-glutamate + L-Methionine (R04405, EC 2.1.1.14). Catalysed by 5-methyltetrahydropteroyltriglutamate--homocysteine methyltransferase: metE (CRDC_00135).

Reaction sequence 8 (genes listed for only part of it)
(1) D-Fructose 6-phosphate + D-Glyceraldehyde 3-phosphate <=> D-Erythrose 4-phosphate + D-Xylulose 5-phosphate (R01067, EC 2.2.1.1). Catalysed by transketolase: CRDC_00075.
(2) D-Erythrose 4-phosphate + D-Fructose 6-phosphate <=> Sedoheptulose 7-phosphate + D-Glyceraldehyde 3-phosphate. Sedoheptulose 7-phosphate + D-Glyceraldehyde 3-phosphate <=> D-Erythrose 4-phosphate + D-Fructose 6-phosphate (R08575, EC 2.2.1.2). Catalysed by transaldolase: CRDC_00705.
(3) Sedoheptulose 7-phosphate + D-Glyceraldehyde 3-phosphate <=> D-Ribose 5-phosphate + D-Xylulose 5-phosphate (R01641, EC 2.2.1.1). Catalysed by transketolase: CRDC_00075.
(4) D-Xylulose 5-phosphate <=> D-Ribulose 5-phosphate. D-Ribulose 5-phosphate <=> D-Xylulose 5-phosphate (R01529, EC 5.1.3.1). Catalysed by ribulose-phosphate 3-epimerase: CRDC_00485.
(5) D-Ribulose 5-phosphate <=> D-Ribose 5-phosphate. Reaction R01056. No gene is listed for this step.

Reaction sequence 9 (genes listed for only part of it)
(1) Pyruvate => (R)-2-Methylmalate. Reaction R07399. No gene is listed for this step.
(2) (R)-2-Methylmalate => 2-Methylmaleate. (R)-2-Methylmalate <=> 2-Methylmaleate + H2O (R03896, EC 4.2.1.35). Catalysed by 3-isopropylmalate/(R)-2-methylmalate dehydratase large subunit: leuC (CRDC_00505); 3-isopropylmalate/(R)-2-methylmalate dehydratase small subunit: leuD (CRDC_00510).
(3) 2-Methylmaleate => D-erythro-3-Methylmalate. 2-Methylmaleate + H2O <=> D-erythro-3-Methylmalate (R03898, EC 4.2.1.35). Catalysed by 3-isopropylmalate/(R)-2-methylmalate dehydratase large subunit: leuC; 3-isopropylmalate/(R)-2-methylmalate dehydratase small subunit: leuD.
(4) D-erythro-3-Methylmalate => 2-Oxobutanoate. 2-Oxobutanoate + CO2 + NADH + H+ <=> D-erythro-3-Methylmalate + NAD+ (R00994, EC 1.1.1.85). Catalysed by 3-isopropylmalate dehydrogenase: leuB (CRDC_00515).

Further reactions
  O-Phospho-L-homoserine => L-Threonine. O-Phospho-L-homoserine + H2O <=> L-Threonine + Orthophosphate (R01466, EC 4.2.3.1). Catalysed by threonine synthase: thrC (CRDC_00750).
  Chorismate <=> Prephenate (R01715, EC 5.4.99.5). Catalysed by chorismate mutase / prephenate dehydratase: CRDC_00310.
  Prephenate => Phenylpyruvate. Prephenate <=> Phenylpyruvate + H2O + CO2 (R01373, EC 4.2.1.51). Catalysed by chorismate mutase / prephenate dehydratase: CRDC_00310.
  Phenylpyruvate => L-Phenylalanine. L-Phenylalanine + 2-Oxoglutarate <=> Phenylpyruvate + L-Glutamate (R00694, EC 2.6.1.9). Catalysed by histidinol-phosphate aminotransferase: hisC.
  3-(4-Hydroxyphenyl)pyruvate => L-Tyrosine. L-Tyrosine + 2-Oxoglutarate <=> 3-(4-Hydroxyphenyl)pyruvate + L-Glutamate (R00734, EC 2.6.1.9). Catalysed by histidinol-phosphate aminotransferase: hisC.
  L-Arogenate => L-Phenylalanine. L-Arogenate <=> L-Phenylalanine + H2O + CO2 (R00691, EC 4.2.1.51). Catalysed by chorismate mutase / prephenate dehydratase: CRDC_00310.
  D-Ribose 5-phosphate => 5-Phospho-alpha-D-ribose 1-diphosphate. ATP + D-Ribose 5-phosphate <=> AMP + 5-Phospho-alpha-D-ribose 1-diphosphate (R01049, EC 2.7.6.1). Catalysed by ribose-phosphate pyrophosphokinase: CRDC_00260.
  3-Methyl-2-oxobutanoic acid => alpha-Isopropylmalate. alpha-Isopropylmalate + CoA <=> Acetyl-CoA + 3-Methyl-2-oxobutanoic acid + H2O (R01213, EC 2.3.3.13). Catalysed by 2-isopropylmalate synthase: leuA (CRDC_00495).
  alpha-Isopropylmalate => (2R,3S)-3-Isopropylmalate. (2R,3S)-3-Isopropylmalate <=> alpha-Isopropylmalate (R10170, EC 4.2.1.33). Catalysed by 3-isopropylmalate/(R)-2-methylmalate dehydratase large subunit: leuC; 3-isopropylmalate/(R)-2-methylmalate dehydratase small subunit: leuD.
  (2R,3S)-3-Isopropylmalate => 4-Methyl-2-oxopentanoate. (2R,3S)-3-Isopropylmalate + NAD+ <=> 4-Methyl-2-oxopentanoate + CO2 + NADH + H+ (R10052, EC 1.1.1.85). Catalysed by 3-isopropylmalate dehydrogenase: leuB.
  Glycine <=> L-Serine. 5,10-Methylenetetrahydrofolate + Glycine + H2O <=> Tetrahydrofolate + L-Serine (R00945, EC 2.1.2.1). Catalysed by glycine hydroxymethyltransferase: glyA (CRDC_00170).
  L-Histidinol => L-Histidine. L-Histidinol + 2 NAD+ + H2O <=> L-Histidine + 2 NADH + 2 H+ (R01158, EC 1.1.1.23). Catalysed by histidinol dehydrogenase: hisD.
  L-Leucine <=> 4-Methyl-2-oxopentanoate. L-Leucine + 2-Oxoglutarate <=> 4-Methyl-2-oxopentanoate + L-Glutamate (R01090, EC 2.6.1.42). Catalysed by branched-chain amino acid aminotransferase: ilvE.

The pathway described above: Biosynthesis of amino acids - Candidatus Carsonella ruddii DC
KEGG pathway cri01230
Class: Pathway map

Modules complete in this genome
  Tryptophan biosynthesis, chorismate => tryptophan (M00023)
  PRPP biosynthesis, ribose-5P => PRPP (M00005)
  Leucine biosynthesis, 2-oxoisovalerate => 2-oxoisocaproate (M00432)
  Arginine biosynthesis, ornithine => arginine (M00844)
